One subsystem of AGORA2 Streptococcus infantis SK1076, a genome-scale metabolic model of Streptococcus infantis SK1076, version 2.01: 3 reactions and 2 genes.

1. 6, 7-Dihydropteridine Reductase, EC 1.5.1.34
   6,7-dihydrobiopterin + H+ + NADH -> NAD+ + 5,6,7,8-tetrahydrobiopterin  (cytosol)
   Genes: HMPREF9967_RS05500

2. GTP Cyclohydrolase I, EC 3.5.4.16
   GTP + H2O -> 7,8-dihydroneopterin 3-triphosphate(4-) + Formate + H+  (cytosol)
   Genes: 1005705.3.761_1.peg

3. NADPH:6, 7-Dihydropteridine Oxidoreductase Ec:1.5.1.34
   6,7-dihydrobiopterin + H+ + NADPH -> NADP+ + 5,6,7,8-tetrahydrobiopterin  (cytosol)
   Genes: HMPREF9967_RS05500

Subsystem: Tetrahydrobiopterin metabolism